Fatty acid activation in an organism or community that the file does not name
Subsystem of MYb121 (Mvgnu/glyclact), a genome-scale metabolic model of an organism or community that the file does not name. It holds 4 reactions and 2 genes.
The model file names no subsystems; reactions are grouped by the subsystem or pathway that their identifiers have in BiGG, VMH, KEGG or MetaCyc, so a group may be only a fragment of its pathway.

reaction | equation | compartment | EC | gene rule | PMID
Fatty acid  CoA ligase  hexadecanoate | ATP + Coenzyme A + Hexadecanoate (n-C16:0) -> AMP + Palmitoyl-CoA (n-C16:0CoA) + Diphosphate | cytosol | 6.2.1.3 | IDEJOOOH_00691 or IDEJOOOH_02054 | -
Fatty acid  CoA ligase  hexadecenoate | ATP + Coenzyme A + Hexadecenoate (n-C16:1) -> AMP + Hexadecenoyl-CoA (n-C16:1CoA) + Diphosphate | cytosol | - | IDEJOOOH_00691 or IDEJOOOH_02054 | -
Fatty acid  CoA ligase  octadecenoate | ATP + Coenzyme A + Octadecenoate (n-C18:1) -> AMP + Octadecenoyl-CoA (n-C18:1CoA) + Diphosphate | cytosol | - | IDEJOOOH_00691 or IDEJOOOH_02054 | -
Fatty-acid--CoA ligase (octanoate) | ATP + Coenzyme A + Octanoate (n-C8:0) -> AMP + Octanoyl-CoA (n-C8:0CoA) + Diphosphate | cytosol | 6.2.1.3 | - | -

Genes: IDEJOOOH_00691, IDEJOOOH_02054